Methane metabolism in Lactiplantibacillus plantarum
Subsystem of Lactobacillus plantarum strain Lp90 (Tjmoutinho/Lactobacillus), a genome-scale metabolic model of Lactiplantibacillus plantarum. It holds 3 reactions and 5 genes.
The model file names no subsystems; reactions are grouped by the subsystem or pathway that their identifiers have in BiGG, VMH, KEGG or MetaCyc, so a group may be only a fragment of its pathway.

- ATP + D-fructose-6-phosphate ⇌ ADP + H+ + D-fructose-1,6-bisphosphate in the cytosol. ATP:D-fructose-6-phosphate 1-phosphotransferase (EC 2.7.1.11), encoded by 1590_._142_._peg_._1747 or (1590_._142_._peg_._1245 or 1590_._142_._peg_._932).
- H2O + D-fructose-1,6-bisphosphate → Phosphate + D-fructose-6-phosphate in the cytosol. D-Fructose-1,6-bisphosphate 1-phosphohydrolase (EC 3.1.3.11), encoded by 1590_._142_._peg_._2341.
- D-fructose-1,6-bisphosphate ⇌ Glycerone-phosphate + Glyceraldehyde3-phosphate in the cytosol. D-fructose-1,6-bisphosphate D-glyceraldehyde-3-phosphate-lyase (glycerone-phosphate-forming) (EC 4.1.2.13), encoded by 1590_._142_._peg_._309.